Phosphatidylcholine Biosynthesis PC(18:2(9Z,12Z)/14:0) (SMP0166449)

Organism: Rattus norvegicus
Category: Metabolite Pathway / Metabolic

Reactions among these elements:
1. Ethanolamine + Adenosine triphosphate => O-Phosphoethanolamine + Adenosine diphosphate + Hydrogen Ion; catalysed by Choline/ethanolamine kinase (Chka)
2. Cytidine triphosphate + O-Phosphoethanolamine => Pyrophosphate + CDP-ethanolamine; catalysed by Ethanolamine-phosphate cytidylyltransferase (Pcyt2)
3. CDP-ethanolamine + DG(18:2(9Z,12Z)/14:0/0:0) => Cytidine monophosphate + PE(18:2(9Z,12Z)/14:0); catalysed by Choline/ethanolaminephosphotransferase
4. S-Adenosylmethionine + PE(18:2(9Z,12Z)/14:0) => S-Adenosylhomocysteine + PE-NMe(18:2(9Z,12Z)/14:0); catalysed by Phosphatidylethanolamine N-methyltransferase
5. PE-NMe(18:2(9Z,12Z)/14:0) + S-Adenosylmethionine => PE-NMe2(18:2(9Z,12Z)/14:0) + S-Adenosylhomocysteine; catalysed by Phosphatidylethanolamine N-methyltransferase
6. S-Adenosylmethionine + PE-NMe2(18:2(9Z,12Z)/14:0) => S-Adenosylhomocysteine + PC(18:2(9Z,12Z)/14:0); catalysed by Phosphatidylethanolamine N-methyltransferase
7. Choline + Adenosine triphosphate => Phosphorylcholine + Adenosine diphosphate; catalysed by Choline/ethanolamine kinase (Chka)
8. Phosphorylcholine + Cytidine triphosphate + Hydrogen Ion => CDP-Choline + Pyrophosphate; catalysed by Choline-phosphate cytidylyltransferase (Pcyt1a)
9. CDP-Choline + DG(18:2(9Z,12Z)/14:0/0:0) => Cytidine monophosphate + Hydrogen Ion + PC(18:2(9Z,12Z)/14:0); catalysed by Choline/ethanolaminephosphotransferase
10. Phosphorylcholine => CDP-Choline; catalysed by Choline-phosphate cytidylyltransferase A (Pcyt2)
11. PS(18:2(9Z,12Z)/14:0) => PE(18:2(9Z,12Z)/14:0) + Carbon dioxide; catalysed by Phosphatidylserine decarboxylase

Proteins:
Ethanolamine-phosphate cytidylyltransferase (Pcyt2, Q6AZ30); Ethanolamine-phosphate cytidylyltransferase (Pcyt2, O88637); Phosphatidylethanolamine N-methyltransferase (Pemt, Q08388); Phosphatidylethanolamine N-methyltransferase (Pemt, Q5BK89); Choline-phosphate cytidylyltransferase; Choline/ethanolamine kinase; Choline/EthanolaminePhosphoTransferase

Genes in the diagram:
Pcyt1b, Etnk2, Selenoi, Pisd

Metabolites:
Adenosine diphosphate; Adenosine triphosphate; Carbon dioxide; CDP-Choline; CDP-ethanolamine; Choline; Cytidine monophosphate; Cytidine triphosphate; DG(18:2(9Z,12Z)/14:0/0:0); Ethanolamine; Hydrogen Ion; O-Phosphoethanolamine; PC(18:2(9Z,12Z)/14:0); PE(18:2(9Z,12Z)/14:0); PE-NMe(18:2(9Z,12Z)/14:0); PE-NMe2(18:2(9Z,12Z)/14:0); Phosphorylcholine; PS(18:2(9Z,12Z)/14:0); Pyrophosphate; S-Adenosylhomocysteine; S-Adenosylmethionine

Summary:
Phosphatidylcholines (PC) are a class of phospholipids that incorporate a phosphocholine headgroup into a diacylglycerol backbone. They are the most abundant phospholipid in eukaryotic cell membranes and has both structural and signalling roles. In eukaryotes, there exist two phosphatidylcholine biosynthesis pathways: the Kennedy pathway and the methylation pathway. The Kennedy pathway begins with the direct phosphorylation of free choline into phosphocholine followed by conversion into CDP-choline and subsequently phosphatidylcholine. It is the major synthesis route in animals. The methylation pathway involves the 3 successive methylations of phosphatidylethanolamine to form phosphatidylcholine. The first reaction of the Kennedy pathway involves the cytosol-localized enzyme choline/ethanolamine kinase catalyzing the conversion of choline into phosphocholine. Second, choline-phosphate cytidylyltransferase, localized to the endoplasmic reticulum membrane, catalyzes the conversion of phosphocholine to CDP-choline. Last, choline/ethanolaminephosphotransferase catalyzes phosphatidylcholine biosynthesis from CDP-choline. It requires either magnesium or manganese ions as cofactors. A parallel Kennedy pathway forms phosphatidylethanolamine from ethanolamine - the only difference being a different enzyme, ethanolamine-phosphate cytidylyltransferase, catalyzing the second step. Phosphatidylethanolamine is also synthesized from phosphatidylserine in the mitochondrial membrane by phosphatidylserine decarboxylase. Phosphatidylethanolamine funnels into the methylation pathway in which phosphatidylethanolamine N-methyltransferase (PEMT) then catalyzes three sequential N-methylation steps to convert phosphatidylethanolamine to phosphatidylcholine. PEMT uses S-adenosyl-L-methionine as a methyl donor.

References:
PMID 10493918, PMID 15489334, PMID 22673903, PMID 15057822, PMID 15632090